AGORA2 Salmonella enterica subsp enterica serovar Enteritidis str 17927: Drug metabolism
Organism: Salmonella enterica subsp enterica serovar Enteritidis str 17927
11 reactions and 2 genes.

- 5-Aminosalicylic Acid (Mesalamine) + Acetyl-CoA -> N-Acetyl-5-Aminosalicylic Acid + CoA in the cytosol. 5-aminosalicylic acid acetylation, encoded by 984212.3.1864_48.peg.
- Chloramphenicol [periplasm] + H+ [cytosol] + NADPH [cytosol] <-> H2O [cytosol] + NADP+ [cytosol] + Nitrosochloramphenicol [periplasm]. Chloramphenicol Microbiota nitroreduction, periplasmatic, no gene assigned.
- 4 H+ [cytosol] + 0.5 O2 [cytosol] + Ubiquinol-8 [cytosol] -> H2O [cytosol] + 4 H+ [periplasm] + Ubiquinone-8 [cytosol]. Cytochrome Cbb3 oxidase (Ubiquinol), periplasmatic, no gene assigned.
- Clonazepam [periplasm] + 3 H+ [cytosol] + 3 NADPH [cytosol] <-> 7-Aminoclonazepam [periplasm] + 2 H2O [cytosol] + 3 NADP+ [cytosol]. Clonazepam Microbiota nitroreduction, periplasmatic, no gene assigned.
- 5-Fluorocytosine + H2O + H+ -> 5-Fluorouracil + Ammonium in the cytosol. Cytosine Deaminase (5-Fluorocytosine), encoded by 984212.3.2113.peg.
- ATP [cytosol] + H2O [cytosol] + potassium [periplasm] -> ADP [cytosol] + H+ [periplasm] + potassium [cytosol] + phosphate [cytosol]. H+/K+ Gastric/Non-Gastric P-ATPase And ABC ATPase, periplasmatic (EC 3.6.3.10, 3.6.3.12), no gene assigned.
- Acetyl-CoA + Isoniazid <-> N-Acetylisoniazid + CoA in the cytosol. 5-aminosalicylic acid acetylation, encoded by 984212.3.1864_48.peg.
- 3 H+ [periplasm] + 3 NADPH [cytosol] + Nitrazepam, Benzalin, Neozepam [periplasm] <-> 7-Amino Nitrozepam [periplasm] + 2 H2O [periplasm] + 3 NADP+ [cytosol]. Nitrazepam Microbiota nitroreduction, periplasmatic, no gene assigned.
- 2-Demethylmenaquinol 8 [cytosol] + selenate [periplasm] -> 2-Demethylmenaquinone 8 [cytosol] + H2O [periplasm] + selenite [periplasm]. Selenate reductase (2-demethylmenaquinone), periplasmatic, no gene assigned.
- Menaquinol 8 [cytosol] + selenate [periplasm] -> H2O [periplasm] + Menaquinone 8 [cytosol] + selenite [periplasm]. Selenate reductase (Menaquinol), periplasmatic, no gene assigned.
- 2 H+ [periplasm] + NADH [cytosol] + NADP+ [cytosol] -> 2 H+ [cytosol] + NAD+ [cytosol] + NADPH [cytosol]. NAD(P) transhydrogenase, periplasmatic (EC 1.6.1.1), no gene assigned.

Genes: 984212.3.1864_48.peg, 984212.3.2113.peg